Retinol metabolism in Candidatus Nitrospira defluvii
Subsystem of Path2Models BMID000000141150, a genome-scale metabolic model of Candidatus Nitrospira defluvii. It holds 1 reaction and 1 gene.
The model assigns no subsystems; reactions are grouped by the KEGG pathway of their KEGG reaction, so a group may be only a fragment of its pathway. Arrows are two-way because the pipeline did not curate directions.

1. retinyl-palmitate palmitohydrolase, EC 3.1.1.-, 3.1.1.1, 3.1.1.13, 3.1.1.21, 3.1.1.3, 3.1.1.64
   H2O + all-trans-retinyl palmitate <-> H(+) + palmitate + all-trans-retinol  (intracellular)
   Genes: MetaCyc_GI4U_4303_MONOMER